Aromatic Compound degradation in an organism or community that the file does not name
Subsystem of bin_16_metaspades (gzampieri/coco_paper), a genome-scale metabolic model of an organism or community that the file does not name. It holds 4 reactions.
The model file names no subsystems; reactions are grouped by the subsystem or pathway that their identifiers have in BiGG, VMH, KEGG or MetaCyc, so a group may be only a fragment of its pathway.

reaction | equation | compartment | EC | gene rule | PMID
BSCT: Benzoylsuccinyl-CoA thiolase | Coenzyme A + 4 H+ + O-Succinylbenzoyl-CoA <-> Succinyl-CoA + Benzoyl-CoA | cytosol | - | - | -
BZALDH: Benzyl alcohol dehydrogenase | Nicotinamide adenine dinucleotide + Benzyl alcohol <-> H+ + Nicotinamide adenine dinucleotide - reduced + Benzaldehyde | cytosol | 1.1.1.90 | - | -
BZDH: Benzaldehyde dehydrogenase | H2O + Nicotinamide adenine dinucleotide + Benzaldehyde -> 2 H+ + Nicotinamide adenine dinucleotide - reduced + Benzoate | cytosol | 1.2.1.29 | - | -
BCOALIG: Benzoate CoA ligase | ATP + Coenzyme A + 4 H+ + Benzoate -> AMP + Diphosphate + Benzoyl-CoA | cytosol | 6.2.1.25 | - | -